Phenylalanine metabolism in Streptococcus agalactiae GD201008 001
Subsystem of AGORA2 Streptococcus agalactiae GD201008 001, a genome-scale metabolic model of Streptococcus agalactiae GD201008 001, version 2.01. It holds 11 reactions and 15 genes.

1. 3-deoxy-D-arabino-heptulosonate 7-phosphate synthetase (DDPA), EC 4.1.2.15
   D-Erythrose 4-phosphate + H2O + Phosphoenolpyruvate → 2-Dehydro-3-deoxy-D-arabino-heptonate 7-phosphate + phosphate  (cytosol)
   Genes: unknown gene and A964_RS08185 and unknown gene

2. 3-dehydroquinate synthase (DHQS), EC 4.2.3.4
   2-Dehydro-3-deoxy-D-arabino-heptonate 7-phosphate → 3-Dehydroquinate + phosphate  (cytosol)
   Genes: A964_RS06720 or WP_001195735.1

3. 3-dehydroquinate dehydratase, irreversible (DHQTi), EC 4.2.1.10
   3-Dehydroquinate → 3-Dehydroshikimate + H2O  (cytosol)
   Genes: A964_RS06725

4. shikimate dehydrogenase (SHK3Dr), EC 1.1.1.25
   3-Dehydroshikimate + H+ + NADPH ⇌ NADP+ + Shikimate  (cytosol)
   Genes: A964_RS08155 or WP_001086864.1

5. shikimate kinase (SHKK), EC 2.7.1.71
   ATP + Shikimate → ADP + H+ + Shikimate 5-phosphate  (cytosol)
   Genes: 1203670.3.594_1.peg

6. 3-phosphoshikimate 1-carboxyvinyltransferase (PSCVT), EC 2.5.1.19
   Phosphoenolpyruvate + Shikimate 5-phosphate ⇌ 5-O-(1-Carboxyvinyl)-3-phosphoshikimate + phosphate  (cytosol)
   Genes: 1203670.3.593_6.peg

7. chorismate synthase (CHORS), EC 4.2.3.5
   5-O-(1-Carboxyvinyl)-3-phosphoshikimate → chorismate + phosphate  (cytosol)
   Genes: 1203670.3.1283.peg

8. chorismate mutase (CHORM), EC 5.4.99.5
   chorismate → Prephenate  (cytosol)
   Genes: 1203670.3.568_10.peg or 1203670.3.982_10.peg

9. L-arogenate:2-oxoglutarate aminotransferase (LARGNAT), EC 2.6.1.57
   L-Arogenate + Oxaloacetate ⇌ L-aspartate + Prephenate  (cytosol)
   Genes: 1203670.3.18_18.peg or 1203670.3.554_21.peg

10. Phenylalanine Transaminase (PHETA1), EC 2.6.1.1, 2.6.1.42, 2.6.1.5, 2.6.1.57, 2.6.1.58, 2.6.1.9
   2-Oxoglutarate + L-phenylalanine ⇌ L-glutamate + keto-phenylpyruvate  (cytosol)
   Genes: 1203670.3.18_18.peg or 1203670.3.554_21.peg

11. L-Phenylalanine Carboxy-Lyase (PHYCBOXL), EC 4.1.1.28, 4.1.1.53
   H+ + L-phenylalanine → CO2 + 2-phenylethanamine  (cytosol)
   Genes: WP_000019270.1 or A964_RS04095